One subsystem of AGORA2 Lactobacillus reuteri SD2112 ATCC 55730, a genome-scale metabolic model of Lactobacillus reuteri SD2112 ATCC 55730, version 2.01: 4 reactions and 6 genes.
Reactions are grouped by the subsystem they have in other AGORA2 strains.

reaction | equation | compartment | EC | gene rule | PMID
galactosyltransferase I (LPS core synthesis) | glucosyl-inner core oligosaccharide lipid A + UDPglucose -> galactosyl-glucosyl-inner core oligosaccharide lipid A + H+ + UDP | cytoplasm | 2.4.1.- | 491077.3.peg.1628 | -
glucosyltransferase III (LPS core synthesis) | glucosyl-galactosyl-glucosyl-inner core oligosaccharide lipid A + UDPglucose -> glucosyl-glucosyl-galactosyl-glucosyl-inner core oligosaccharide lipid A + H+ + UDP | cytoplasm | 2.4.1.- | 491077.3.peg.1789 | -
Glucosyltransferase IV, reversible | phosphate + Sucrose <-> D-Fructose + D-Glucose 1-phosphate | cytoplasm | 2.4.1.- | 491077.3.peg.1556 | -
dTDP-4-dehydrorhamnose reductase, reversible | dTDP-4-dehydro-6-deoxy-L-mannose(2-) + H+ + NADPH <-> dTDP-L-rhamnose + NADP+ | cytoplasm | 1.1.1.133 | (491077.3.peg.1617 and 491077.3.peg.1619) or 491077.3.peg.678 | -

Subsystem: Lipopolysaccharide biosynthesis